Vitamin B2 metabolism in Staphylococcus aureus subsp aureus GR1
Subsystem of AGORA2 Staphylococcus aureus subsp aureus GR1, a genome-scale metabolic model of Staphylococcus aureus subsp aureus GR1, version 2.01. It holds 14 reactions and 13 genes.

- D-ribulose 5-phosphate(2-) -> 3,4-dihydroxy-2-butanone 4-phosphate + Formate + H+ in the cytosol. 3,4-Dihydroxy-2-butanone-4-phosphate synthase (EC 4.1.99.12), encoded by 1144272.3.2077_6.peg.
- 4-(1-D-Ribitylamino)-5-aminouracil + 3,4-dihydroxy-2-butanone 4-phosphate -> 6,7-Dimethyl-8-(1-D-ribityl)lumazine + 2 H2O + phosphate in the cytosol. riboflavin synthase (EC 2.5.1.9), encoded by 1144272.3.2076_8.peg.
- 2 6,7-Dimethyl-8-(1-D-ribityl)lumazine -> 4-(1-D-Ribitylamino)-5-aminouracil + Riboflavin in the cytosol. riboflavin synthase (EC 2.5.1.9), encoded by 1144272.3.2078_10.peg.
- ATP + Riboflavin -> ADP + FMN + H+ in the cytosol. Riboflavin Kinase (EC 2.7.1.26), encoded by 1144272.3.1510_19_17.peg.
- ATP + FMN + H+ -> FAD + Diphosphate in the cytosol. FMN Adenylyltransferase (EC 2.7.7.2), encoded by 1144272.3.1510_19_17.peg.
- FMN + H+ + NADH -> Reduced FMN + NAD+ in the cytosol. FMN reductase (EC 1.5.1.29), encoded by OOK_RS0112155.
- 2,5-Diamino-6-(ribosylamino)-4-(3H)-pyrimidinone 5-phosphate + H2O + H+ -> 5-Amino-6-(5-phosphoribosylamino)uracil + Ammonium in the cytosol. diaminohydroxyphosphoribosylaminopryrimidine deaminase (25drapp) (EC 3.5.4.26), encoded by 1144272.3.2079_2_5.peg.
- 5-Amino-6-(5-phosphoribosylamino)uracil + H+ + NADPH -> 5-Amino-6-(5-phosphoribitylamino)uracil + NADP+ in the cytosol. 5-amino-6-(5-phosphoribosylamino)uracil reductase (EC 1.1.1.193), encoded by 1144272.3.2079_2_5.peg.
- 5-Amino-6-(5-phosphoribitylamino)uracil + H2O -> 4-(1-D-Ribitylamino)-5-aminouracil + phosphate in the cytosol. pyrimidine phosphatase (EC 3.1.3.-), encoded by 1144272.3.523.peg.
- 4 Fe2+ + 4 H+ + O2 -> 4 Fe3+ + 2 H2O in the cytosol. Ferroxidase (EC 1.16.3.1), encoded by OOK_RS0111220.
- GTP + 3 H2O -> 2,5-Diamino-6-hydroxy-4-(5-phosphoribosylamino)-pyrimidine + Formate + 2 H+ + Diphosphate in the cytosol. GTP cyclohydrolase II (EC 3.5.4.25), encoded by 1144272.3.2077_6.peg.
- 2,5-Diamino-6-hydroxy-4-(5-phosphoribosylamino)-pyrimidine + H2O + H+ -> 5-Amino-6-(5-phosphoribosylamino)uracil + Ammonium in the cytosol. diaminohydroxyphosphoribosylaminopyrimidine deaminase (EC 3.5.4.26), encoded by OOK_RS0111460 and OOK_RS0111460.
- ATP + GTP -> AMP + Guanosine 3-diphosphate 5-triphosphate + H+ in the cytosol. GTP diphosphokinase (EC 2.7.6.5), encoded by OOK_RS0104895 or (OOK_RS0114430 or OOK_RS0103135).
- H2O + NMN -> phosphate + N-Ribosylnicotinamide in the cytosol. 5-Nucleotidase (dTMP) (EC 3.1.3.35, 3.1.3.5, 3.1.3.89), encoded by OOK_RS0112765.